One subsystem of KBase model GCF_000010285.1, a genome-scale metabolic model of Kocuria rhizophila DC2201: 4 reactions and 8 genes.
The model file names no subsystems; reactions are grouped by the subsystem or pathway that their identifiers have in BiGG, VMH, KEGG or MetaCyc, so a group may be only a fragment of its pathway.

1. 2-phenylacetamide amidohydrolase, EC 3.5.1.4
   H2O + H+ + 2-Phenylacetamide <=> NH3 + PACT  (cytosol)
   Genes: KRH_RS10810
   KEGG R02540

2. Phenylacetate:CoA ligase, EC 6.2.1.30
   ATP + CoA + PACT => PPi + AMP + 2 H+ + Phenylacetyl-CoA  (cytosol)
   Genes: KRH_RS01050
   KEGG R02539

3. (S)-3-hydroxyacyl-CoA:NAD+ oxidoreductase, EC 1.1.1.157, 1.1.1.35
   NAD + 4 H+ + (3S)-3-Hydroxyadipyl-CoA <=> NADH + 3-Oxoadipyl-CoA  (cytosol)
   Genes: KRH_RS10380 and KRH_RS09685 and KRH_RS00885 and KRH_RS02470
   KEGG R06941

4. L-Phenylalanine:2-oxoglutarate aminotransferase, EC 2.6.1.1, 2.6.1.5, 2.6.1.57
   2-Oxoglutarate + L-Phenylalanine <=> L-Glutamate + Phenylpyruvate  (cytosol)
   Genes: KRH_RS07745 and KRH_RS01650
   KEGG R00694

Genes: KRH_RS10810, KRH_RS01050, KRH_RS10380, KRH_RS09685, KRH_RS00885, KRH_RS02470, KRH_RS07745, KRH_RS01650

Subsystem: Phenylalanine metabolism